One subsystem of Metamycoplasmataceae_NWS_MAG_00010__testmultiplegenomes.RAST.fbamodel (TheMEMOLab/SalmonMicrobialGenomeAtlas_SMGA), a genome-scale metabolic model of an organism or community that the file does not name: 3 reactions and 2 genes.
The model file names no subsystems; reactions are grouped by the subsystem or pathway that their identifiers have in BiGG, VMH, KEGG or MetaCyc, so a group may be only a fragment of its pathway.

reaction | equation | compartment | EC | gene rule | PMID
Trimethylaminoacetate:L-homosysteine S-methyltransferase | Homocysteine + BET => Dimethylglycine + L-Methionine | cytosol_0 | 2.1.1.5 | unknown gene | -
S Adenosyl L methionine glycine N methyltransferase | S-Adenosyl-homocysteine + Sarcosine + H+ => Glycine + S-Adenosyl-L-methionine | cytosol_0 | 2.1.1.156, 2.1.1.162, 2.1.1.20 | unknown gene | -
5,10-Methylenetetrahydrofolate:glycine hydroxymethyltransferase | H2O + Glycine + 5-10-Methylenetetrahydrofolate <=> L-Serine + Tetrahydrofolate | cytosol_0 | 2.1.2.1 | Metamycoplasmataceae_NWS_MAG_00010__testmultiplegenomes.RAST.CDS.272 or Metamycoplasmataceae_NWS_MAG_00010__testmultiplegenomes.RAST.CDS.209 | -

Genes: Metamycoplasmataceae_NWS_MAG_00010__testmultiplegenomes.RAST.CDS.272, Metamycoplasmataceae_NWS_MAG_00010__testmultiplegenomes.RAST.CDS.209

Subsystem: Glycine, serine and threonine metabolism